Galactose metabolism in Bacillus megaterium MSP20 1
Subsystem of EMBL GEMs Bacillus megaterium MSP20 1, a genome-scale metabolic model of Bacillus megaterium MSP20 1. It holds 3 reactions and 1 gene.
The model file names no subsystems; reactions are grouped by the subsystem or pathway that their identifiers have in BiGG, VMH, KEGG or MetaCyc, so a group may be only a fragment of its pathway.

reaction | equation | compartment | EC | gene rule | PMID
GALT: Galactose 1 phosphate uridylyltransferase | Alpha-D-Galactose 1-phosphate + H+ + UTP <-> Diphosphate + UDPgalactose | cytosol | 2.7.7.64 | WP_026682531.1 | -
GLCAASE3: Beta-glucuronidase (tryptophanyl) | H2O + Tryptophanyl-beta-D-glucuronide -> D-Glucuronate + H+ + L-Tryptophan | cytosol | - | - | -
GLCURT: Glucuronosyltransferase (tryptophanyl) | L-Tryptophan + UDP-D-glucuronate <-> UDP + Tryptophanyl-beta-D-glucuronide | cytosol | - | - | -